De Novo Triacylglycerol Biosynthesis TG(20:0/20:5(5Z,8Z,11Z,14Z,17Z)/20:3(5Z,8Z,11Z)) (SMP0153003, PW154672)

Organism: Bos taurus
Category: Metabolite Pathway / Metabolic
Propagated by homology from SMP0019417

Description
A triglyceride (TG, triacylglycerol, TAG, or triacylglyceride) is an ester derived from glycerol and three fatty acids. Triglycerides are the main constituents of body fat in humans and other animals, as well as vegetable fat. They are also present in the blood to enable the bidirectional transference of adipose fat and blood glucose from the liver, and are a major component of human skin oils. (Wikipedia) De novo biosynthesis of triglycerides is also known as the phosphatidic acid pathway, and it is mainly associated with the liver and adipose tissue. All membrane-localized enzymes are coloured dark green in the image. First, dihydroxyacetone phosphate (or glycerone phosphate) from glycolysis is used by the cytosolic enzyme glycerol-3-phosphate dehydrogenase [NAD(+)] to synthesize sn-glycerol 3-phosphate. Second, the mitochondrial outer membrane enzyme glycerol-3-phosphate acyltransferase esterifies an acyl-group to the sn-1 position of sn-glycerol 3-phosphate to form 1-acyl-sn-glycerol 3-phosphate (lysophosphatidic acid or LPA). The next three steps are localized to the endoplasmic reticulum membrane. The enzyme 1-acyl-sn-glycerol-3-phosphate acyltransferase converts LPA into phosphatidic acid (1,2-diacyl-sn-glycerol 3-phosphate) by esterifying an acyl-group to the sn-2 position of the glycerol backbone. Next, magnesium-dependent phosphatidate phosphatase catalyzes the conversion of phosphatidic acid into diacylglycerol. Last, the enzyme diacylglycerol O-acyltransferase synthesizes triacylglycerol from diacylglycerol and a fatty acyl-CoA.

Reactions among these elements
1. Dihydroxyacetone phosphate + NADH => Glycerol 3-phosphate + NAD; catalysed by Glycerol-3-phosphate dehydrogenase [NAD(+)], cytoplasmic (GPD1)
2. Eicosanoyl-CoA + Glycerol 3-phosphate => Coenzyme A + LysoPA(20:0/0:0); catalysed by Glycerol-3-phosphate acyltransferase (GNPAT)
3. LysoPA(20:0/0:0) + Eicosapentaenoyl-CoA => Coenzyme A + PA(20:0/20:5(5Z,8Z,11Z,14Z,17Z)); catalysed by 1-Acyl-sn-glycerol-3-phosphate acyltransferase (AGPAT1)
4. PA(20:0/20:5(5Z,8Z,11Z,14Z,17Z)) + Water => DG(20:0/20:5(5Z,8Z,11Z,14Z,17Z)/0:0) + Phosphate; catalysed by Phosphatidate phosphatase
5. DG(20:0/20:5(5Z,8Z,11Z,14Z,17Z)/0:0) + Meadoyl-CoA => TG(20:0/20:5(5Z,8Z,11Z,14Z,17Z)/20:3(5Z,8Z,11Z)) + Coenzyme A; catalysed by Diacylglycerol O-acyltransferase

Proteins
Glycerol-3-phosphate dehydrogenase [NAD(+)], cytoplasmic (GPD1, Q5EA88)

Metabolites
Coenzyme A; DG(20:0/20:5(5Z,8Z,11Z,14Z,17Z)/0:0); Dihydroxyacetone phosphate; Eicosanoyl-CoA; Eicosapentaenoyl-CoA; Glycerol 3-phosphate; Hydrogen Ion; LysoPA(20:0/0:0); Meadoyl-CoA; NAD; NADH; PA(20:0/20:5(5Z,8Z,11Z,14Z,17Z)); Phosphate; TG(20:0/20:5(5Z,8Z,11Z,14Z,17Z)/20:3(5Z,8Z,11Z)); Water

References
PMID 16305752, PMID 16276094, PMID 11860120, PMID 19393038, PMID 11827942, PMID 12077321